# Streptomycin biosynthesis - Escherichia coli P12b
KEGG pathway elp00521
Organism: Escherichia coli P12b (Prokaryotes > Bacteria > Enterobacteria > Escherichia)
Derived from the reference map by orthology, which does not show that the pathway is active here.
Class: Metabolism > Biosynthesis of other secondary metabolites

Streptomycin is an aminocyclitol-aminoglycoside antibiotic produced by Streptomyces griseus. Streptomycin consists of aminocyclitol (streptidine), 6-deoxyhexose (streptose), and N-methyl-L-glucosamine moieties, which are formed by independent biosynthetic pathways. All of the moieties are derived from D-glucose. The streptidine moiety is synthesized via myo-inositol, which is then oxidized at C-1 and transaminated to give scyllo-inosamine. After phosphorylation, the compound is transamidinated by arginine. The same procedure is repeated at the C-3 position. The streptose moiety is made from D-glucose via a dTDP-glucose pathway. The exact biosynthetic route for the N-methyl-L-glucosamine moiety is unknown, though the biosynthetic gene cluster have been proposed.

## dTDP-L-Rha biosynthesis, Glc-1P => dTDP-L-Rha (module M00793, partly present)
1. D-Glucose 1-phosphate => dTDP-glucose. dTTP + D-Glucose 1-phosphate <=> Diphosphate + dTDP-glucose (R02328, EC 2.7.7.24). Catalysed by glucose-1-phosphate thymidylyltransferase: rfbA (P12B_c3917).
2. dTDP-glucose => dTDP-4-oxo-6-deoxy-D-glucose. dTDP-glucose <=> dTDP-4-oxo-6-deoxy-D-glucose + H2O (R06513, EC 4.2.1.46). Catalysed by dTDP-glucose 4,6-dehydratase: rfbB (P12B_c3916).
3. dTDP-4-oxo-6-deoxy-D-glucose => dTDP-4-dehydro-beta-L-rhamnose. Reaction R06514. No gene is listed for this step.
4. dTDP-4-dehydro-beta-L-rhamnose => dTDP-L-rhamnose. Reaction R02777. No gene is listed for this step.

## Further reactions
* D-Glucose 1-phosphate <=> D-Glucose 6-phosphate (R08639, EC 5.4.2.2). Catalysed by phosphoglucomutase: P12B_c0660.
* 1D-myo-Inositol 3-phosphate => myo-Inositol. 1D-myo-Inositol 3-phosphate + H2O <=> myo-Inositol + Orthophosphate (R01187, EC 3.1.3.25). Catalysed by myo-inositol-1(or 4)-monophosphatase: suhB (P12B_c2633).
* D-Glucose => D-Glucose 6-phosphate. ATP + D-Glucose <=> ADP + D-Glucose 6-phosphate (R00299, EC 2.7.1.2). Catalysed by glucokinase: P12B_c2507.

## Compounds on the reference map, across all species
D-Glucose; D-Glucose 6-phosphate; D-Glucose 1-phosphate; myo-Inositol; Streptomycin; dTDP-4-dehydro-beta-L-rhamnose; 2,4,6/3,5-Pentahydroxycyclohexanone; dTDP-glucose; Streptidine 6-phosphate; Streptomycin 6-phosphate; 1-Amino-1-deoxy-scyllo-inositol; Dihydrostreptomycin 6-phosphate; 1-Amino-1-deoxy-scyllo-inositol 4-phosphate; 1-Guanidino-1-deoxy-scyllo-inositol 4-phosphate; 1D-1-Guanidino-3-amino-1,3-dideoxy-scyllo-inositol; dTDP-L-rhamnose; dTDP-L-dihydrostreptose; 1D-myo-Inositol 3-phosphate; 1-Guanidino-1-deoxy-scyllo-inositol; 1D-1-Guanidino-1-deoxy-3-dehydro-scyllo-inositol; O-(1->4)-alpha-L-Dihydrostreptosyl-streptidine 6-phosphate; NDP-N-methyl-L-glucosamine; N1-Amidinostreptamine 6-phosphate; dTDP-4-oxo-6-deoxy-D-glucose

## Related pathways
* Polyketide sugar unit biosynthesis
